Tetracycline biosynthesis in Acinetobacter baumannii (strain ATCC 17978 / NCDC KC 755)
Subsystem of Path2Models BMID000000141478, a genome-scale metabolic model of Acinetobacter baumannii (strain ATCC 17978 / NCDC KC 755). It holds 1 reaction and 5 genes.
The model assigns no subsystems; reactions are grouped by the KEGG pathway of their KEGG reaction, so a group may be only a fragment of its pathway. Arrows are two-way because the pipeline did not curate directions.

- H(+) + malonyl-CoA(5-) + ADP + phosphate <=> acetyl-CoA(4-) + ATP + bicarbonate in the intracellular. Acetyl-CoA:carbon-dioxide ligase (ADP-forming) (EC 6.4.1.2), encoded by A1S_0608 or A1S_2010 or A1S_2011 or A1S_2869 or A1S_1270.

Genes: A1S_0608, A1S_2010, A1S_2011, A1S_2869, A1S_1270